D-Glutamine and D-glutamate metabolism in Gardnerella vaginalis 41V
Subsystem of 907262.3 (emmamglass/bacterialvaginosis_interactions), a genome-scale metabolic model of Gardnerella vaginalis 41V. It holds 3 reactions and 5 genes.
The model file names no subsystems; reactions are grouped by the subsystem or pathway that their identifiers have in BiGG, VMH, KEGG or MetaCyc, so a group may be only a fragment of its pathway.
Identifiers like ndk:I601_2734 are KEGG genes, often of other species, which seem to stand in for this genome's matching genes.

reaction | equation | compartment | EC | gene rule | PMID
rxn02286_c: UDP-N-acetylmuramate:L-alanine ligase (ADP-forming) | ATP + L-Alanine + UDP-MurNAc → UDP-N-acetylmuramoyl-L-alanine + ADP + Phosphate + H+ | cytosol | 6.3.2.8 | ndk:I601_2734 or gvg:HMPREF0421_20475 | -
rxn02008_c: UDP-N-acetylmuramoyl-L-alanine:D-glutamate ligase(ADP-forming) | UDP-N-acetylmuramoyl-L-alanine + ATP + D-Glutamate → UDP-N-acetylmuramoyl-L-alanyl-D-glutamate + ADP + Phosphate + H+ | cytosol | 6.3.2.9 | bsca:BBSC_1826 or gvg:HMPREF0421_20472 | -
rxn00193_c: Glutamate Racemase | L-Glutamate ⇌ D-Glutamate | cytosol | 5.1.1.3 | gvg:HMPREF0421_20490 | -

Genes: ndk:I601_2734, gvg:HMPREF0421_20475, gvg:HMPREF0421_20490, bsca:BBSC_1826, gvg:HMPREF0421_20472